One subsystem of AGORA2 Helicobacter pylori Shi417, a genome-scale metabolic model of Helicobacter pylori Shi417, version 2.01: 8 reactions and 5 genes.
Reactions are grouped by the subsystem they have in other AGORA2 strains.

- L-3-Cyanoalanine + L-glutamate + H+ <-> gamma-Glutamyl-beta-cyanoalanine + H2O in the cytoplasm. (5-Glutamyl)-peptide:amino-acid 5-glutamyltransferase (EC 2.3.2.2), encoded by HPSH417_RS05255. MetaNetX MNXR74185.
- L-3-Cyanoalanine + L-glutamate + 2 H+ -> gamma-Glutamyl-3-aminopropiononitrile + CO2 + H2O in the cytoplasm. (5-Glutamyl)-peptide:amino-acid 5-glutamyltransferase (EC 2.3.2.2), encoded by HPSH417_RS05255. MetaNetX MNXR79647.
- L-cysteinylglycine + H2O -> L-cysteine + Glycine in the cytoplasm. Alanyl Aminopeptidase (Cys-Gly) (EC 3.4.11.1, 3.4.11.2, 3.4.11.23, 3.4.13.-, 3.4.13.18), encoded by HPSH417_RS06320 or HPSH417_RS02685. Rhea 28786; KEGG R00899; MetaNetX MNXR95828.
- ATP + L-cysteine + L-glutamate -> ADP + gamma-L-Glutamyl-L-cysteine + H+ + phosphate in the cytoplasm. Gamma-Glutamylcysteine Synthetase (EC 6.3.2.2), no gene assigned. Rhea 13288; KEGG R00894; MetaNetX MNXR100074.
- ATP + gamma-L-Glutamyl-L-cysteine + Glycine -> ADP + Reduced glutathione + H+ + phosphate in the cytoplasm. Glutathione Synthetase (EC 6.3.2.3), no gene assigned. Rhea 13560; KEGG R00497; MetaNetX MNXR100450.
- (gamma-Glutamylcysteine)n-glycine + Reduced glutathione <-> [Glu(-Cys)]n+1-Gly + Glycine in the cytoplasm. Glutathione:poly(4-glutamyl-cysteinyl)glycine 4-glutamylcysteinyltransferase, encoded by WP_001254591.1.
- L-cysteinylglycine + L-glutamate -> Reduced glutathione + H2O in the cytoplasm. Gamma-glutamyltransferase (EC 2.3.2.2), encoded by HPSH417_RS05255. MetaNetX MNXR31648.
- N1,N8-Bis(glutathionyl)spermidine + Hydroperoxide <-> H2O + ROH + Trypanothione disulfide in the cytoplasm. trypanothione:hydroperoxide oxidoreductase, encoded by WP_000412973.1.

Genes: HPSH417_RS05255, HPSH417_RS06320, HPSH417_RS02685, WP_001254591.1, WP_000412973.1

Subsystem: Glutathione metabolism